Pathway: Terpenoid backbone biosynthesis - Listeria monocytogenes ATCC 19117 (serotype 4d)
KEGG pathway lmoa00900
Organism: Listeria monocytogenes ATCC 19117 (serotype 4d) (Prokaryotes > Bacteria > Bacilli > Listeria)
Projected from a reference pathway through KEGG orthologs, so not all of it need apply to this organism.
Class: Metabolism > Metabolism of terpenoids and polyketides

C5 isoprenoid biosynthesis, non-mevalonate pathway (module M00096, complete in this genome)
1) D-Glyceraldehyde 3-phosphate + Pyruvate <=> 1-Deoxy-D-xylulose 5-phosphate. Pyruvate + D-Glyceraldehyde 3-phosphate <=> 1-Deoxy-D-xylulose 5-phosphate + CO2 (R05636, EC 2.2.1.7). Catalysed by 1-deoxy-D-xylulose-5-phosphate synthase: dxs (LMOATCC19117_1372).
2) 1-Deoxy-D-xylulose 5-phosphate => 2-C-Methyl-D-erythritol 4-phosphate. 2-C-Methyl-D-erythritol 4-phosphate + NADP+ <=> 1-Deoxy-D-xylulose 5-phosphate + NADPH + H+ (R05688, EC 1.1.1.267). Catalysed by 1-deoxy-D-xylulose-5-phosphate reductoisomerase: dxr (LMOATCC19117_1324).
3) 2-C-Methyl-D-erythritol 4-phosphate => 4-(Cytidine 5'-diphospho)-2-C-methyl-D-erythritol. 2-C-Methyl-D-erythritol 4-phosphate + CTP <=> 4-(Cytidine 5'-diphospho)-2-C-methyl-D-erythritol + Diphosphate (R05633, EC 2.7.7.60). Catalysed by 2-C-methyl-D-erythritol 4-phosphate cytidylyltransferase: ispD (LMOATCC19117_0243).
4) 4-(Cytidine 5'-diphospho)-2-C-methyl-D-erythritol => 2-Phospho-4-(cytidine 5'-diphospho)-2-C-methyl-D-erythritol. 4-(Cytidine 5'-diphospho)-2-C-methyl-D-erythritol + ATP <=> 2-Phospho-4-(cytidine 5'-diphospho)-2-C-methyl-D-erythritol + ADP (R05634, EC 2.7.1.148). Catalysed by 4-diphosphocytidyl-2-C-methyl-D-erythritol kinase: ispE (LMOATCC19117_0199).
5) 2-Phospho-4-(cytidine 5'-diphospho)-2-C-methyl-D-erythritol => 2-C-Methyl-D-erythritol 2,4-cyclodiphosphate. 2-Phospho-4-(cytidine 5'-diphospho)-2-C-methyl-D-erythritol <=> 2-C-Methyl-D-erythritol 2,4-cyclodiphosphate + CMP (R05637, EC 4.6.1.12). Catalysed by 2-C-methyl-D-erythritol 2,4-cyclodiphosphate synthase: ispF (LMOATCC19117_0244).
6) 2-C-Methyl-D-erythritol 2,4-cyclodiphosphate => 1-Hydroxy-2-methyl-2-butenyl 4-diphosphate. 2-C-Methyl-D-erythritol 2,4-cyclodiphosphate + 2 Reduced ferredoxin <=> 1-Hydroxy-2-methyl-2-butenyl 4-diphosphate + H2O + 2 Oxidized ferredoxin (R08689, EC 1.17.7.1). Catalysed by (E)-4-hydroxy-3-methylbut-2-enyl-diphosphate synthase: ispG (LMOATCC19117_1450). Alternatively: 1-Hydroxy-2-methyl-2-butenyl 4-diphosphate + H2O + Oxidized flavodoxin <=> 2-C-Methyl-D-erythritol 2,4-cyclodiphosphate + Reduced flavodoxin (R10859, EC 1.17.7.3). Catalysed by (E)-4-hydroxy-3-methylbut-2-enyl-diphosphate synthase: ispG.
7) 1-Hydroxy-2-methyl-2-butenyl 4-diphosphate => Isopentenyl diphosphate. 1-Hydroxy-2-methyl-2-butenyl 4-diphosphate + 2 Reduced ferredoxin + 2 H+ <=> Isopentenyl diphosphate + 2 Oxidized ferredoxin + H2O (R05884, EC 1.17.7.4). Catalysed by 4-hydroxy-3-methylbut-2-en-1-yl diphosphate reductase: ispH (LMOATCC19117_1460).
8) Isopentenyl diphosphate <=> Dimethylallyl diphosphate (R01123, EC 5.3.3.2). Catalysed by isopentenyl-diphosphate Delta-isomerase: fni (LMOATCC19117_1391).

C10-C20 isoprenoid biosynthesis, bacteria (module M00364, complete in this genome)
1) Dimethylallyl diphosphate + Isopentenyl diphosphate => Geranyl diphosphate. Dimethylallyl diphosphate + Isopentenyl diphosphate <=> Diphosphate + Geranyl diphosphate (R01658, EC 2.5.1.1). Catalysed by geranylgeranyl diphosphate synthase, type II: LMOATCC19117_1370.
2) Geranyl diphosphate + Isopentenyl diphosphate => trans,trans-Farnesyl diphosphate. Geranyl diphosphate + Isopentenyl diphosphate <=> Diphosphate + trans,trans-Farnesyl diphosphate (R02003, EC 2.5.1.10). Catalysed by geranylgeranyl diphosphate synthase, type II: LMOATCC19117_1370.
3) trans,trans-Farnesyl diphosphate + Isopentenyl diphosphate => Geranylgeranyl diphosphate. trans,trans-Farnesyl diphosphate + Isopentenyl diphosphate <=> Diphosphate + Geranylgeranyl diphosphate (R02061, EC 2.5.1.29). Catalysed by geranylgeranyl diphosphate synthase, type II: LMOATCC19117_1370.

C5 isoprenoid biosynthesis, mevalonate pathway (module M00095, partly present)
1) Acetyl-CoA <=> Acetoacetyl-CoA. 2 Acetyl-CoA <=> CoA + Acetoacetyl-CoA (R00238, EC 2.3.1.9). Catalysed by acetyl-CoA C-acetyltransferase: LMOATCC19117_1423.
2) Acetoacetyl-CoA + Acetyl-CoA => (S)-3-Hydroxy-3-methylglutaryl-CoA. (S)-3-Hydroxy-3-methylglutaryl-CoA + CoA <=> Acetyl-CoA + H2O + Acetoacetyl-CoA (R01978, EC 2.3.3.10). Catalysed by hydroxymethylglutaryl-CoA synthase: mvaS (LMOATCC19117_1424).
3) (S)-3-Hydroxy-3-methylglutaryl-CoA => (R)-Mevalonate. Reaction R02082. No gene is listed for this step.
4) (R)-Mevalonate => (R)-5-Phosphomevalonate. ATP + (R)-Mevalonate <=> ADP + (R)-5-Phosphomevalonate (R02245, EC 2.7.1.36). Catalysed by mevalonate kinase: mvk (LMOATCC19117_0011).
5) (R)-5-Phosphomevalonate => (R)-5-Diphosphomevalonate. ATP + (R)-5-Phosphomevalonate <=> ADP + (R)-5-Diphosphomevalonate (R03245, EC 2.7.4.2). Catalysed by phosphomevalonate kinase: LMOATCC19117_0012.
6) (R)-5-Diphosphomevalonate => Isopentenyl diphosphate. Reaction R01121. No gene is listed for this step.
7) Isopentenyl diphosphate <=> Dimethylallyl diphosphate. Reaction R01123 (fni), as in step 8 of module M00096.

Further reactions
(S)-3-Hydroxy-3-methylglutaryl-CoA <=> (R)-Mevalonate. (R)-Mevalonate + CoA + 2 NAD+ <=> (S)-3-Hydroxy-3-methylglutaryl-CoA + 2 NADH + 2 H+ (R02081, EC 1.1.1.88). Catalysed by hydroxymethylglutaryl-CoA reductase: LMOATCC19117_0845.
1-Hydroxy-2-methyl-2-butenyl 4-diphosphate => Dimethylallyl diphosphate. Dimethylallyl diphosphate + 2 Oxidized ferredoxin + H2O <=> 1-Hydroxy-2-methyl-2-butenyl 4-diphosphate + 2 Reduced ferredoxin + 2 H+ (R08210, EC 1.17.7.4). Catalysed by 4-hydroxy-3-methylbut-2-en-1-yl diphosphate reductase: ispH.
trans,trans-Farnesyl diphosphate => di-trans,poly-cis-Undecaprenyl diphosphate. trans,trans-Farnesyl diphosphate + 8 Isopentenyl diphosphate <=> di-trans,poly-cis-Undecaprenyl diphosphate + 8 Diphosphate (R06447, EC 2.5.1.31). Catalysed by undecaprenyl diphosphate synthase: uppS (LMOATCC19117_1322).
trans,trans-Farnesyl diphosphate => all-trans-Heptaprenyl diphosphate. trans,trans-Farnesyl diphosphate + 4 Isopentenyl diphosphate <=> all-trans-Heptaprenyl diphosphate + 4 Diphosphate (R09247, EC 2.5.1.30). Catalysed by heptaprenyl diphosphate synthase component 1: hepS (LMOATCC19117_1950); heptaprenyl diphosphate synthase component 2: hepT (LMOATCC19117_1948).

Modules complete in this genome
C10-C20 isoprenoid biosynthesis, bacteria (M00364)
C5 isoprenoid biosynthesis, non-mevalonate pathway (M00096)
